One subsystem of Mada106 (Talon-Jost/SynCom), a genome-scale metabolic model of an organism or community that the file does not name: 33 reactions and 4 genes.

1. Butanoate:CoA ligase (AMP-forming), EC 6.2.1.3
   ATP + CoA + Butyrate => PPi + H+ + AMP + Butyryl-CoA  (cytosol)
   Genes: gnl_DSMZ_unitig_0_quiver_consensus_1199479_1197977 or gnl_DSMZ_unitig_0_quiver_consensus_1282971_1281625 or gnl_DSMZ_unitig_0_quiver_consensus_502272_503708 or gnl_DSMZ_unitig_0_quiver_consensus_905766_904294

2. Palmitate:CoA ligase (AMP-forming), EC 6.2.1.3
   ATP + CoA + Palmitate => PPi + H+ + AMP + Palmitoyl-CoA  (cytosol)
   Genes: gnl_DSMZ_unitig_0_quiver_consensus_1199479_1197977 or gnl_DSMZ_unitig_0_quiver_consensus_1282971_1281625 or gnl_DSMZ_unitig_0_quiver_consensus_502272_503708 or gnl_DSMZ_unitig_0_quiver_consensus_905766_904294

3. FACOAL140(ISO), EC 6.2.1.3
   ATP + CoA + fa1 => PPi + AMP + fa1coa  (cytosol)
   Genes: gnl_DSMZ_unitig_0_quiver_consensus_1199479_1197977 or gnl_DSMZ_unitig_0_quiver_consensus_1282971_1281625 or gnl_DSMZ_unitig_0_quiver_consensus_502272_503708 or gnl_DSMZ_unitig_0_quiver_consensus_905766_904294

4. FACOAL150(anteiso), EC 6.2.1.3
   ATP + CoA + fa4 => PPi + AMP + fa4coa  (cytosol)
   Genes: gnl_DSMZ_unitig_0_quiver_consensus_1199479_1197977 or gnl_DSMZ_unitig_0_quiver_consensus_1282971_1281625 or gnl_DSMZ_unitig_0_quiver_consensus_502272_503708 or gnl_DSMZ_unitig_0_quiver_consensus_905766_904294

5. FACOAL150(ISO), EC 6.2.1.3
   ATP + CoA + fa3 => PPi + AMP + fa3coa  (cytosol)
   Genes: gnl_DSMZ_unitig_0_quiver_consensus_1199479_1197977 or gnl_DSMZ_unitig_0_quiver_consensus_1282971_1281625 or gnl_DSMZ_unitig_0_quiver_consensus_502272_503708 or gnl_DSMZ_unitig_0_quiver_consensus_905766_904294

6. FACOAL160(ISO), EC 6.2.1.3
   ATP + CoA + fa6 => PPi + AMP + fa6coa  (cytosol)
   Genes: gnl_DSMZ_unitig_0_quiver_consensus_1199479_1197977 or gnl_DSMZ_unitig_0_quiver_consensus_1282971_1281625 or gnl_DSMZ_unitig_0_quiver_consensus_502272_503708 or gnl_DSMZ_unitig_0_quiver_consensus_905766_904294

7. FACOAL170(anteiso), EC 6.2.1.3
   ATP + CoA + fa12 => PPi + AMP + fa12coa  (cytosol)
   Genes: gnl_DSMZ_unitig_0_quiver_consensus_1199479_1197977 or gnl_DSMZ_unitig_0_quiver_consensus_1282971_1281625 or gnl_DSMZ_unitig_0_quiver_consensus_502272_503708 or gnl_DSMZ_unitig_0_quiver_consensus_905766_904294

8. FACOAL170(ISO), EC 6.2.1.3
   ATP + CoA + fa11 => PPi + AMP + fa11coa  (cytosol)
   Genes: gnl_DSMZ_unitig_0_quiver_consensus_1199479_1197977 or gnl_DSMZ_unitig_0_quiver_consensus_1282971_1281625 or gnl_DSMZ_unitig_0_quiver_consensus_502272_503708 or gnl_DSMZ_unitig_0_quiver_consensus_905766_904294

9. acyl-coenzyme A ligase, EC 6.2.1.3
   ATP + CoA + Myristic acid => PPi + H+ + AMP + Myristoyl-CoA  (cytosol)
   Genes: gnl_DSMZ_unitig_0_quiver_consensus_1199479_1197977 or gnl_DSMZ_unitig_0_quiver_consensus_1282971_1281625 or gnl_DSMZ_unitig_0_quiver_consensus_502272_503708 or gnl_DSMZ_unitig_0_quiver_consensus_905766_904294

10. fatty-acid-CoA ligase (decanoate transport via vectoral Co-A coupling), EC 6.2.1.3
   ATP [cytosol] + CoA [cytosol] + H+ [extracellular space] + Decanoate [extracellular space] => PPi [cytosol] + 2 H+ [cytosol] + AMP [cytosol] + Decanoyl-CoA [cytosol]
   Genes: gnl_DSMZ_unitig_0_quiver_consensus_1199479_1197977 or gnl_DSMZ_unitig_0_quiver_consensus_1282971_1281625 or gnl_DSMZ_unitig_0_quiver_consensus_502272_503708 or gnl_DSMZ_unitig_0_quiver_consensus_905766_904294

11. fatty-acid-CoA ligase (dodecanoate transport via vectoral Co-A coupling), EC 6.2.1.3
   ATP [cytosol] + CoA [cytosol] + H+ [extracellular space] + ddca [extracellular space] => PPi [cytosol] + 2 H+ [cytosol] + AMP [cytosol] + Lauroyl-CoA [cytosol]
   Genes: gnl_DSMZ_unitig_0_quiver_consensus_1199479_1197977 or gnl_DSMZ_unitig_0_quiver_consensus_1282971_1281625 or gnl_DSMZ_unitig_0_quiver_consensus_502272_503708 or gnl_DSMZ_unitig_0_quiver_consensus_905766_904294

12. fatty-acid-CoA ligase (tetradecanoate transport via vectoral Co-A coupling), EC 6.2.1.3
   ATP [cytosol] + CoA [cytosol] + H+ [extracellular space] + Myristic acid [extracellular space] => PPi [cytosol] + 2 H+ [cytosol] + AMP [cytosol] + Myristoyl-CoA [cytosol]
   Genes: gnl_DSMZ_unitig_0_quiver_consensus_1199479_1197977 or gnl_DSMZ_unitig_0_quiver_consensus_1282971_1281625 or gnl_DSMZ_unitig_0_quiver_consensus_502272_503708 or gnl_DSMZ_unitig_0_quiver_consensus_905766_904294

13. fatty-acid-CoA ligase (tetradecenoate transport via vectoral Co-A coupling), EC 6.2.1.3
   ATP [cytosol] + CoA [cytosol] + H+ [extracellular space] + tetradecenoate [extracellular space] => PPi [cytosol] + H+ [cytosol] + AMP [cytosol] + Tetradecenoyl-CoA [cytosol]
   Genes: gnl_DSMZ_unitig_0_quiver_consensus_1199479_1197977 or gnl_DSMZ_unitig_0_quiver_consensus_1282971_1281625 or gnl_DSMZ_unitig_0_quiver_consensus_502272_503708 or gnl_DSMZ_unitig_0_quiver_consensus_905766_904294

14. fatty-acid-CoA ligase (hexadecanoate transport via vectoral Co-A coupling), EC 6.2.1.3
   ATP [cytosol] + CoA [cytosol] + H+ [extracellular space] + Palmitate [extracellular space] => PPi [cytosol] + 2 H+ [cytosol] + AMP [cytosol] + Palmitoyl-CoA [cytosol]
   Genes: gnl_DSMZ_unitig_0_quiver_consensus_1199479_1197977 or gnl_DSMZ_unitig_0_quiver_consensus_1282971_1281625 or gnl_DSMZ_unitig_0_quiver_consensus_502272_503708 or gnl_DSMZ_unitig_0_quiver_consensus_905766_904294

15. fatty-acid-CoA ligase (hexadecenoate transport via vectoral Co-A coupling), EC 6.2.1.3
   ATP [cytosol] + CoA [cytosol] + H+ [extracellular space] + hexadecenoate [extracellular space] => PPi [cytosol] + H+ [cytosol] + AMP [cytosol] + Hexadecenoyl-CoA [cytosol]
   Genes: gnl_DSMZ_unitig_0_quiver_consensus_1199479_1197977 or gnl_DSMZ_unitig_0_quiver_consensus_1282971_1281625 or gnl_DSMZ_unitig_0_quiver_consensus_502272_503708 or gnl_DSMZ_unitig_0_quiver_consensus_905766_904294

16. fatty-acid-CoA ligase (octadecanoate transport via vectoral Co-A coupling), EC 6.2.1.3
   ATP [cytosol] + CoA [cytosol] + H+ [extracellular space] + ocdca [extracellular space] => PPi [cytosol] + 2 H+ [cytosol] + AMP [cytosol] + strcoa [cytosol]
   Genes: gnl_DSMZ_unitig_0_quiver_consensus_1199479_1197977 or gnl_DSMZ_unitig_0_quiver_consensus_1282971_1281625 or gnl_DSMZ_unitig_0_quiver_consensus_502272_503708 or gnl_DSMZ_unitig_0_quiver_consensus_905766_904294

17. fatty-acid-CoA ligase (octadecenoate transport via vectoral Co-A coupling), EC 6.2.1.3
   ATP [cytosol] + CoA [cytosol] + H+ [extracellular space] + octadecenoate [extracellular space] => PPi [cytosol] + H+ [cytosol] + AMP [cytosol] + Octadecenoyl-CoA [cytosol]
   Genes: gnl_DSMZ_unitig_0_quiver_consensus_1199479_1197977 or gnl_DSMZ_unitig_0_quiver_consensus_1282971_1281625 or gnl_DSMZ_unitig_0_quiver_consensus_502272_503708 or gnl_DSMZ_unitig_0_quiver_consensus_905766_904294

18. fatty-acid-CoA ligase (hexanoate transport via vectoral Co-A coupling), EC 6.2.1.3
   ATP [cytosol] + CoA [cytosol] + H+ [extracellular space] + Hexanoate [extracellular space] => PPi [cytosol] + 2 H+ [cytosol] + AMP [cytosol] + Hexanoyl-CoA [cytosol]
   Genes: gnl_DSMZ_unitig_0_quiver_consensus_1199479_1197977 or gnl_DSMZ_unitig_0_quiver_consensus_1282971_1281625 or gnl_DSMZ_unitig_0_quiver_consensus_502272_503708 or gnl_DSMZ_unitig_0_quiver_consensus_905766_904294

19. fatty-acid-CoA ligase (octanoate transport via vectoral Co-A coupling), EC 6.2.1.3
   ATP [cytosol] + CoA [cytosol] + H+ [extracellular space] + octanoate [extracellular space] => PPi [cytosol] + 2 H+ [cytosol] + AMP [cytosol] + Octanoyl-CoA [cytosol]
   Genes: gnl_DSMZ_unitig_0_quiver_consensus_1199479_1197977 or gnl_DSMZ_unitig_0_quiver_consensus_1282971_1281625 or gnl_DSMZ_unitig_0_quiver_consensus_502272_503708 or gnl_DSMZ_unitig_0_quiver_consensus_905766_904294

20. octanoyl-CoA ligase, EC 6.2.1.3
   ATP + CoA + octanoate => PPi + H+ + AMP + Octanoyl-CoA  (cytosol)
   Genes: gnl_DSMZ_unitig_0_quiver_consensus_1199479_1197977 or gnl_DSMZ_unitig_0_quiver_consensus_1282971_1281625 or gnl_DSMZ_unitig_0_quiver_consensus_502272_503708 or gnl_DSMZ_unitig_0_quiver_consensus_905766_904294

21. fatty-acid--CoA ligase (octadecynoate), EC 6.2.1.3
   ATP + CoA + octadecynoate => PPi + AMP + Octadecynoyl-CoA  (cytosol)
   Genes: gnl_DSMZ_unitig_0_quiver_consensus_1199479_1197977 or gnl_DSMZ_unitig_0_quiver_consensus_1282971_1281625 or gnl_DSMZ_unitig_0_quiver_consensus_502272_503708 or gnl_DSMZ_unitig_0_quiver_consensus_905766_904294

22. acyl-coenzyme A ligase, EC 6.2.1.3
   ATP + CoA + ocdca => PPi + H+ + AMP + strcoa  (cytosol)
   Genes: gnl_DSMZ_unitig_0_quiver_consensus_1199479_1197977 or gnl_DSMZ_unitig_0_quiver_consensus_1282971_1281625 or gnl_DSMZ_unitig_0_quiver_consensus_502272_503708 or gnl_DSMZ_unitig_0_quiver_consensus_905766_904294

23. acyl-coenzyme A ligase, EC 6.2.1.3
   ATP + CoA + ddca => PPi + H+ + AMP + Lauroyl-CoA  (cytosol)
   Genes: gnl_DSMZ_unitig_0_quiver_consensus_1199479_1197977 or gnl_DSMZ_unitig_0_quiver_consensus_1282971_1281625 or gnl_DSMZ_unitig_0_quiver_consensus_502272_503708 or gnl_DSMZ_unitig_0_quiver_consensus_905766_904294

24. fatty-acid--CoA ligase (decanoate), peroxisomal, EC 6.2.1.3
   ATP + CoA + Decanoate => PPi + H+ + AMP + Decanoyl-CoA  (cytosol)
   Genes: gnl_DSMZ_unitig_0_quiver_consensus_1199479_1197977 or gnl_DSMZ_unitig_0_quiver_consensus_1282971_1281625 or gnl_DSMZ_unitig_0_quiver_consensus_502272_503708 or gnl_DSMZ_unitig_0_quiver_consensus_905766_904294

25. fatty-acid--CoA ligase (Iso-C16:1), EC 6.2.1.3
   ATP + CoA + Fatty acid (Iso-C16:1) <=> PPi + H+ + AMP + Iso-C16:1 CoA  (cytosol)
   Genes: gnl_DSMZ_unitig_0_quiver_consensus_1199479_1197977 or gnl_DSMZ_unitig_0_quiver_consensus_1282971_1281625 or gnl_DSMZ_unitig_0_quiver_consensus_502272_503708 or gnl_DSMZ_unitig_0_quiver_consensus_905766_904294

26. fatty-acid--CoA ligase (anteiso-C17:1), EC 6.2.1.3
   ATP + CoA + Fatty acid (Anteiso-C17:1) <=> PPi + H+ + AMP + Anteiso-C17:1 CoA  (cytosol)
   Genes: gnl_DSMZ_unitig_0_quiver_consensus_1199479_1197977 or gnl_DSMZ_unitig_0_quiver_consensus_1282971_1281625 or gnl_DSMZ_unitig_0_quiver_consensus_502272_503708 or gnl_DSMZ_unitig_0_quiver_consensus_905766_904294

27. fatty-acid--CoA ligase (Iso-C17:1), EC 6.2.1.3
   ATP + CoA + Fatty acid (Iso-C17:1) <=> PPi + H+ + AMP + Iso-C17:1 CoA  (cytosol)
   Genes: gnl_DSMZ_unitig_0_quiver_consensus_1199479_1197977 or gnl_DSMZ_unitig_0_quiver_consensus_1282971_1281625 or gnl_DSMZ_unitig_0_quiver_consensus_502272_503708 or gnl_DSMZ_unitig_0_quiver_consensus_905766_904294

28. fatty-acid--CoA ligase (Iso-C14:0), EC 6.2.1.3
   ATP + CoA + fa1 => PPi + AMP + Iso-C14:0 CoA  (cytosol)
   Genes: gnl_DSMZ_unitig_0_quiver_consensus_1199479_1197977 or gnl_DSMZ_unitig_0_quiver_consensus_1282971_1281625 or gnl_DSMZ_unitig_0_quiver_consensus_502272_503708 or gnl_DSMZ_unitig_0_quiver_consensus_905766_904294

29. fatty-acid--CoA ligase (anteiso-C15:0), EC 6.2.1.3
   ATP + CoA + fa4 => PPi + AMP + Anteiso-C15:0 CoA  (cytosol)
   Genes: gnl_DSMZ_unitig_0_quiver_consensus_1199479_1197977 or gnl_DSMZ_unitig_0_quiver_consensus_1282971_1281625 or gnl_DSMZ_unitig_0_quiver_consensus_502272_503708 or gnl_DSMZ_unitig_0_quiver_consensus_905766_904294

30. fatty-acid--CoA ligase (Iso-C15:0), EC 6.2.1.3
   ATP + CoA + fa3 => PPi + AMP + Iso-C15:0 CoA  (cytosol)
   Genes: gnl_DSMZ_unitig_0_quiver_consensus_1199479_1197977 or gnl_DSMZ_unitig_0_quiver_consensus_1282971_1281625 or gnl_DSMZ_unitig_0_quiver_consensus_502272_503708 or gnl_DSMZ_unitig_0_quiver_consensus_905766_904294

31. fatty-acid--CoA ligase (Iso-C16:0), EC 6.2.1.3
   ATP + CoA + fa6 => PPi + AMP + Iso-C16:0 CoA  (cytosol)
   Genes: gnl_DSMZ_unitig_0_quiver_consensus_1199479_1197977 or gnl_DSMZ_unitig_0_quiver_consensus_1282971_1281625 or gnl_DSMZ_unitig_0_quiver_consensus_502272_503708 or gnl_DSMZ_unitig_0_quiver_consensus_905766_904294

32. fatty-acid--CoA ligase (Iso-C17:0), EC 6.2.1.3
   ATP + CoA + fa11 => PPi + AMP + Iso-C17:0 CoA  (cytosol)
   Genes: gnl_DSMZ_unitig_0_quiver_consensus_1199479_1197977 or gnl_DSMZ_unitig_0_quiver_consensus_1282971_1281625 or gnl_DSMZ_unitig_0_quiver_consensus_502272_503708 or gnl_DSMZ_unitig_0_quiver_consensus_905766_904294

33. acyl coa transferase (c18:1(c9)), EC 6.2.1.3
   ATP + CoA + Oleate => PPi + H+ + AMP + cis-octadec-9-enoyl-coa  (cytosol)
   Genes: gnl_DSMZ_unitig_0_quiver_consensus_1199479_1197977 or gnl_DSMZ_unitig_0_quiver_consensus_1282971_1281625 or gnl_DSMZ_unitig_0_quiver_consensus_502272_503708 or gnl_DSMZ_unitig_0_quiver_consensus_905766_904294

Subsystem: gamma-linolenate biosynthesis II (animals)